100053.8 (emmamglass/ProbioticsAndWomensHealth): Vitamin B6 metabolism
Organism: Leptospira alexanderi
10 reactions and 6 genes.
The model file names no subsystems; reactions are grouped by the subsystem or pathway that their identifiers have in BiGG, VMH, KEGG or MetaCyc, so a group may be only a fragment of its pathway.
Gene identifiers with a prefix, such as lwl:FHG68_13695, appear to be sequence matches in KEGG and can belong to other species.

- Pyridoxamine phosphate + H2O + O2 → NH3 + Pyridoxal phosphate + H2O2 in the cytosol. 1.4.3.5 (Plastidal), encoded by lwl:FHG68_13695.
- Pyridoxol + O2 → Pyridoxal + H2O2 in the cytosol. Pyridoxine:oxygen oxidoreductase (deaminating) (EC 1.1.3.12, 1.4.3.5), encoded by lwl:FHG68_13695.
- PM + H2O + O2 → NH3 + H2O2 + Pyridoxal in the cytosol. Pyridoxamine:oxygen oxidoreductase (deaminating) (EC 1.4.3.5), encoded by lwl:FHG68_13695.
- 4-(Phosphonooxy)-threonine + NAD ⇌ 2-Amino-3-oxo-4-phosphonooxybutyrate + NADH + H+ in the cytosol. NAD-dependent threonine 4-phosphate dehydrogenase (EC 1.1.1.262), encoded by lbj:LBJ_0753.
- H+ + 2-Amino-3-oxo-4-phosphonooxybutyrate → 3-Amino-2-oxopropyl phosphate + CO2 in the cytosol. rxn05116, encoded by lbj:LBJ_0753.
- 3-Amino-2-oxopropyl phosphate + 1-deoxy-D-xylulose5-phosphate → 2 H2O + Phosphate + H+ + Pyridoxine phosphate in the cytosol. pyridoxine 5'-phosphate synthase (EC 2.6.99.2), encoded by lwl:FHG68_08040.
- Pyridoxine phosphate + O2 → Pyridoxal phosphate + H2O2 in the cytosol. 1.4.3.5 (Plastidal), encoded by lwl:FHG68_13695.
- 4-(Phosphonooxy)-threonine + 2-Oxoglutarate ⇌ 2-Oxo-3-hydroxy-4-phosphobutanoate + L-Glutamate in the cytosol. O-Phospho-4-hydroxy-L-threonine:2-oxoglutarate aminotransferase (EC 2.6.1.52), encoded by lwl:FHG68_18095.
- 4-Phosphoerythronate + NAD ⇌ 2-Oxo-3-hydroxy-4-phosphobutanoate + NADH + H+ in the cytosol. 4-phospho-D-erythronate:NAD+ 2-oxidoreductase (EC 1.1.1.290), encoded by lwl:FHG68_16355.
- H2O + 4-(Phosphonooxy)-threonine → 4-Hydroxy-L-threonine + Phosphate in the cytosol. O-Phospho-4-hydroxy-L-threonine phospho-lyase (adding water) (EC 4.2.3.1), encoded by lmay:DPV73_08075.